Sulfur metabolism - Sedimentibacter sp. MB35-C1
KEGG pathway sedm00920
Organism: Sedimentibacter sp. MB35-C1 (Prokaryotes > Bacteria > other Bacillota > Sedimentibacter)
Derived from the reference map by orthology, which does not show that the pathway is active here.
Only part of this genome's gene assignments is listed here.
Class: Metabolism > Energy metabolism

Cysteine biosynthesis, serine => cysteine (module M00021, complete in this genome)
1. L-Serine => O-Acetyl-L-serine. L-Serine + Acetyl-CoA <=> O-Acetyl-L-serine + CoA (R00586, EC 2.3.1.30). Catalysed by serine O-acetyltransferase: epsC (RBQ61_05285).
2. O-Acetyl-L-serine + Hydrogen sulfide => L-Cysteine. O-Acetyl-L-serine + Hydrogen sulfide <=> L-Cysteine + Acetate (R00897, EC 2.5.1.47). Catalysed by cysteine synthase: cysK (RBQ61_05280).

Further reactions
- L-Homoserine => O-Succinyl-L-homoserine. Succinyl-CoA + L-Homoserine <=> CoA + O-Succinyl-L-homoserine (R01777, EC 2.3.1.46). Catalysed by homoserine O-succinyltransferase/O-acetyltransferase: metA (RBQ61_08500).

Modules complete in this genome
- Cysteine biosynthesis, serine => cysteine (M00021)
